A KEGG organism pathway
Organism: Lactiplantibacillus plantarum B21 (Prokaryotes > Bacteria > Bacilli > Lactiplantibacillus)
The steps and any description are KEGG's general ones. This genome's genes are matched to them by orthology.

Reactions:
* D-Fructose 6-phosphate <=> D-Mannose 6-phosphate. D-Mannose 6-phosphate <=> D-Fructose 6-phosphate (R00772, EC 5.3.1.8). Catalysed by mannose-6-phosphate isomerase: SH83_10210.
* D-Fructose => D-Fructose 6-phosphate. ATP + D-Fructose <=> ADP + D-Fructose 6-phosphate (R00760, EC 2.7.1.4). Catalysed by fructokinase: SH83_00785, SH83_13495, SH83_15085.
* D-Fructose 6-phosphate => D-Fructose 1,6-bisphosphate. ATP + D-Fructose 6-phosphate <=> ADP + D-Fructose 1,6-bisphosphate (R00756, EC 2.7.1.11). Catalysed by 6-phosphofructokinase 1: SH83_07865.
* D-Fructose 1,6-bisphosphate <=> D-Glyceraldehyde 3-phosphate. D-Fructose 1,6-bisphosphate <=> Glycerone phosphate + D-Glyceraldehyde 3-phosphate (R01068, EC 4.1.2.13). Catalysed by fructose-bisphosphate aldolase, class II: SH83_01440.
* D-Glyceraldehyde 3-phosphate <=> Glycerone phosphate (R01015, EC 5.3.1.1). Catalysed by triosephosphate isomerase (TIM): tpiA (SH83_03190).
* D-Fructose 1-phosphate <=> Glycerone phosphate + D-Glyceraldehyde (R02568, EC 4.1.2.13). Catalysed by fructose-bisphosphate aldolase, class II: SH83_01440.
* D-Fructose 1-phosphate => D-Fructose 1,6-bisphosphate. ATP + D-Fructose 1-phosphate <=> ADP + D-Fructose 1,6-bisphosphate (R13203, EC 2.7.1.56). Catalysed by 1-phosphofructokinase: SH83_08890.
* D-Fructose => D-Fructose 1-phosphate. Protein N(pi)-phospho-L-histidine + D-Fructose <=> Protein histidine + D-Fructose 1-phosphate (R03232, EC 2.7.1.202). Catalysed by fructose PTS system EIIA component: SH83_13515; fructose PTS system EIIB component: SH83_02560, SH83_13510; fructose PTS system EIIBC or EIIC component: SH83_08895, SH83_13505.
* D-Mannose => D-Mannose 6-phosphate. Protein N(pi)-phospho-L-histidine + D-Mannose <=> Protein histidine + D-Mannose 6-phosphate (R02630, EC 2.7.1.191). Catalysed by mannose PTS system EIIA component: SH83_02555; mannose PTS system EIIAB component: SH83_02500; mannose PTS system EIIC component: SH83_02505; mannose PTS system EIID component: SH83_02510.
* L-Rhamnose <=> L-Rhamnulose (R02437, EC 5.3.1.14). Catalysed by L-rhamnose isomerase: SH83_14875.
* L-Rhamnulose => L-Rhamnulose 1-phosphate. ATP + L-Rhamnulose <=> ADP + L-Rhamnulose 1-phosphate (R03014, EC 2.7.1.5). Catalysed by rhamnulokinase: SH83_14885.
* L-Rhamnulose 1-phosphate => (S)-Lactaldehyde + Glycerone phosphate. L-Rhamnulose 1-phosphate <=> Glycerone phosphate + (S)-Lactaldehyde (R02263, EC 4.1.2.19). Catalysed by rhamnulose-1-phosphate aldolase: SH83_14870.
* D-Sorbitol <=> D-Fructose. D-Sorbitol + NAD+ <=> D-Fructose + NADH + H+ (R00875, EC 1.1.1.14). Catalysed by L-iditol 2-dehydrogenase: SH83_14710.
* D-Sorbitol => Sorbitol 6-phosphate. Protein N(pi)-phospho-L-histidine + D-Sorbitol <=> Protein histidine + Sorbitol 6-phosphate (R05820, EC 2.7.1.198). Catalysed by glucitol/sorbitol PTS system EIIA component: SH83_09380, SH83_14995, SH83_15155; glucitol/sorbitol PTS system EIIB component: SH83_15000, SH83_15160; glucitol/sorbitol PTS system EIIC component: srlA (SH83_15005), srlA (SH83_15165).
* Sorbitol 6-phosphate <=> D-Fructose 6-phosphate. Sorbitol 6-phosphate + NAD+ <=> D-Fructose 6-phosphate + NADH + H+ (R07133, EC 1.1.1.140). Catalysed by sorbitol-6-phosphate 2-dehydrogenase: SH83_15020, SH83_15180.
* L-Fuculose 1-phosphate => (S)-Lactaldehyde + Glycerone phosphate. L-Fuculose 1-phosphate <=> Glycerone phosphate + (S)-Lactaldehyde (R02262, EC 4.1.2.17). Catalysed by L-fuculose-phosphate aldolase: SH83_14935.
* D-Mannitol 1-phosphate <=> D-Fructose 6-phosphate. D-Mannitol 1-phosphate + NAD+ <=> D-Fructose 6-phosphate + NADH + H+ (R00758, EC 1.1.1.17). Catalysed by mannitol-1-phosphate 5-dehydrogenase: SH83_00985.
* Mannitol => D-Mannitol 1-phosphate. Protein N(pi)-phospho-L-histidine + Mannitol <=> Protein histidine + D-Mannitol 1-phosphate (R02704, EC 2.7.1.197). Catalysed by mannitol PTS system EIIA component: SH83_00980; mannitol PTS system EIICBA or EIICB component: SH83_00970.

Compounds on the reference map, across all species:
D-Fructose 6-phosphate; D-Fructose; GDP-mannose; Glycerone phosphate; D-Glyceraldehyde 3-phosphate; D-Mannose; (S)-Lactate; L-Sorbose; alpha-D-Glucose; D-Mannose 6-phosphate; GDP-L-fucose; D-Fructose 1,6-bisphosphate; Mannitol; (S)-Lactaldehyde; Mannan; L-Rhamnose; D-Glyceraldehyde; D-Mannose 1-phosphate; D-Mannitol 1-phosphate; beta-D-Fructose 2,6-bisphosphate; D-Sorbitol; L-Rhamnulose; GDP-D-mannuronate; L-Fucose; D-Fructose 1-phosphate; Sorbitol 6-phosphate; L-Fuculose 1-phosphate; L-Rhamnulose 1-phosphate; GDP-4-dehydro-6-deoxy-D-mannose; Fructan; D-Allose; L-Fuconate; L-Fuculose; (Alginate)n; L-Rhamnonate; L-Rhamnofuranose; 1,4-beta-D-Mannan; Sorbose 1-phosphate; D-Allose 6-phosphate; GDP-6-deoxy-D-talose; L-Fucose 1-phosphate; L-Rhamnono-1,4-lactone; GDP-6-deoxy-D-mannose; beta-D-Fructose 2-phosphate; 2-Dehydro-3-deoxy-L-fuconate; 2-Dehydro-3-deoxy-L-rhamnonate; (beta-D-Mannuronate)n; Oligouronide with 4-deoxy-alpha-L-erythro-hex-4-enopyranuronosyl group; ADP-mannose; 2-(alpha-D-Mannosyl)-3-phosphoglycerate; 2-O-(alpha-D-Mannosyl)-D-glycerate; L-Fucono-1,5-lactone; D-Allulose 6-phosphate; 2,4-Diketo-3-deoxy-L-fuconate; beta-L-Fucopyranose

Name of this pathway: Fructose and mannose metabolism - Lactiplantibacillus plantarum B21
KEGG pathway lpb00051
Class: Metabolism > Carbohydrate metabolism

Related pathways:
* Glycolysis / Gluconeogenesis; Galactose metabolism; Ascorbate and aldarate metabolism; Amino sugar and nucleotide sugar metabolism; Pyruvate metabolism
